A KEGG organism pathway
Organism: Sinorhizobium meliloti SM11 (Prokaryotes > Bacteria > Alphaproteobacteria > Sinorhizobium)
Projected from a reference pathway through KEGG orthologs, so not all of it need apply to this organism.

Reaction sequence 1
Step 1: Pyruvate => (S)-2-Acetolactate. (S)-2-Acetolactate + CO2 <=> 2 Pyruvate (R00226, EC 2.2.1.6). Catalysed by acetolactate synthase I/II/III large subunit: ilvB1 (SM11_chr0193), ilvG (SM11_chr1112), ilvI (SM11_chr1205), SM11_pC0439; acetolactate synthase I/III small subunit: ilvH (SM11_chr1206).
Step 2: (S)-2-Acetolactate <=> 3-Hydroxy-3-methyl-2-oxobutanoic acid (R05071, EC 1.1.1.86). Catalysed by ketol-acid reductoisomerase: ilvC (SM11_chr1254).
Step 3: 3-Hydroxy-3-methyl-2-oxobutanoic acid => (R)-2,3-Dihydroxy-3-methylbutanoate. (R)-2,3-Dihydroxy-3-methylbutanoate + NADP+ <=> 3-Hydroxy-3-methyl-2-oxobutanoic acid + NADPH + H+ (R04440, EC 1.1.1.86). Catalysed by ketol-acid reductoisomerase: ilvC.
* Alternative to steps 2-3: (S)-2-Acetolactate => (R)-2,3-Dihydroxy-3-methylbutanoate. (R)-2,3-Dihydroxy-3-methylbutanoate + NADP+ <=> (S)-2-Acetolactate + NADPH + H+ (R04439, EC 1.1.1.86). Catalysed by ketol-acid reductoisomerase: ilvC.
Step 4: (R)-2,3-Dihydroxy-3-methylbutanoate => 3-Methyl-2-oxobutanoic acid. (R)-2,3-Dihydroxy-3-methylbutanoate <=> 3-Methyl-2-oxobutanoic acid + H2O (R04441, EC 4.2.1.9). Catalysed by dihydroxy-acid dehydratase: ilvD2 (SM11_chr2994).
Step 5: 3-Methyl-2-oxobutanoic acid <=> L-Valine. L-Valine + 2-Oxoglutarate <=> 3-Methyl-2-oxobutanoic acid + L-Glutamate (R01214, EC 2.6.1.42). Catalysed by branched-chain amino acid aminotransferase: ilvE2 (SM11_chr0630), ilvE1 (SM11_chr3695).
Step 6: New starting compound: 2-Oxobutanoate => (S)-2-Aceto-2-hydroxybutanoate. Pyruvate + 2-Oxobutanoate <=> (S)-2-Aceto-2-hydroxybutanoate + CO2 (R08648, EC 2.2.1.6). Catalysed by acetolactate synthase I/II/III large subunit: ilvB1, ilvG, ilvI, SM11_pC0439; acetolactate synthase I/III small subunit: ilvH.
Step 7: (S)-2-Aceto-2-hydroxybutanoate <=> (R)-3-Hydroxy-3-methyl-2-oxopentanoate (R05069, EC 1.1.1.86). Catalysed by ketol-acid reductoisomerase: ilvC.
Step 8: (R)-3-Hydroxy-3-methyl-2-oxopentanoate => (R)-2,3-Dihydroxy-3-methylpentanoate. (R)-2,3-Dihydroxy-3-methylpentanoate + NADP+ <=> (R)-3-Hydroxy-3-methyl-2-oxopentanoate + NADPH + H+ (R05068, EC 1.1.1.86). Catalysed by ketol-acid reductoisomerase: ilvC.
Step 9: (R)-2,3-Dihydroxy-3-methylpentanoate => (S)-3-Methyl-2-oxopentanoic acid. (R)-2,3-Dihydroxy-3-methylpentanoate <=> (S)-3-Methyl-2-oxopentanoic acid + H2O (R05070, EC 4.2.1.9). Catalysed by dihydroxy-acid dehydratase: ilvD2.
Step 10: (S)-3-Methyl-2-oxopentanoic acid <=> L-Isoleucine. L-Isoleucine + 2-Oxoglutarate <=> (S)-3-Methyl-2-oxopentanoic acid + L-Glutamate (R02199, EC 2.6.1.42). Catalysed by branched-chain amino acid aminotransferase: ilvE2, ilvE1.

Reaction sequence 2
Step 1: L-Aspartate => 4-Phospho-L-aspartate. ATP + L-Aspartate <=> ADP + 4-Phospho-L-aspartate (R00480, EC 2.7.2.4). Catalysed by aspartate kinase: lysC (SM11_chr2773), SM11_pC1241.
Step 2: 4-Phospho-L-aspartate => L-Aspartate 4-semialdehyde. L-Aspartate 4-semialdehyde + Orthophosphate + NADP+ <=> 4-Phospho-L-aspartate + NADPH + H+ (R02291, EC 1.2.1.11). Catalysed by aspartate-semialdehyde dehydrogenase: asd (SM11_chr3439), asd (SM11_pC1242).
Step 3: L-Aspartate 4-semialdehyde => (2S,4S)-4-Hydroxy-2,3,4,5-tetrahydrodipicolinate. L-Aspartate 4-semialdehyde + Pyruvate <=> (2S,4S)-4-Hydroxy-2,3,4,5-tetrahydrodipicolinate + H2O (R10147, EC 4.3.3.7). Catalysed by 4-hydroxy-tetrahydrodipicolinate synthase: dapA1 (SM11_chr0723), SM11_pC0419, mosA (SM11_pC1260), dapA3 (SM11_pD0281), dapA2 (SM11_pD1452).
Step 4: (2S,4S)-4-Hydroxy-2,3,4,5-tetrahydrodipicolinate => 2,3,4,5-Tetrahydrodipicolinate. 2,3,4,5-Tetrahydrodipicolinate + NAD+ + H2O <=> (2S,4S)-4-Hydroxy-2,3,4,5-tetrahydrodipicolinate + NADH + H+ (R04198, EC 1.17.1.8). Catalysed by 4-hydroxy-tetrahydrodipicolinate reductase: dapB (SM11_chr3635). Alternatively: 2,3,4,5-Tetrahydrodipicolinate + NADP+ + H2O <=> (2S,4S)-4-Hydroxy-2,3,4,5-tetrahydrodipicolinate + NADPH + H+ (R04199, EC 1.17.1.8). Catalysed by 4-hydroxy-tetrahydrodipicolinate reductase: dapB.
Step 5: 2,3,4,5-Tetrahydrodipicolinate => N-Succinyl-2-L-amino-6-oxoheptanedioate. Succinyl-CoA + 2,3,4,5-Tetrahydrodipicolinate + H2O <=> CoA + N-Succinyl-2-L-amino-6-oxoheptanedioate (R04365, EC 2.3.1.117). Catalysed by 2,3,4,5-tetrahydropyridine-2,6-dicarboxylate N-succinyltransferase: dapD (SM11_chr0065).
Step 6: N-Succinyl-2-L-amino-6-oxoheptanedioate => N-Succinyl-LL-2,6-diaminoheptanedioate. N-Succinyl-LL-2,6-diaminoheptanedioate + 2-Oxoglutarate <=> N-Succinyl-2-L-amino-6-oxoheptanedioate + L-Glutamate (R04475, EC 2.6.1.17). Catalysed by acetylornithine/N-succinyldiaminopimelate aminotransferase: argD (SM11_chr0143).
Step 7: N-Succinyl-LL-2,6-diaminoheptanedioate => LL-2,6-Diaminoheptanedioate. N-Succinyl-LL-2,6-diaminoheptanedioate + H2O <=> Succinate + LL-2,6-Diaminoheptanedioate (R02734, EC 3.5.1.18). Catalysed by succinyl-diaminopimelate desuccinylase: dapE (SM11_chr0057).
Step 8: LL-2,6-Diaminoheptanedioate <=> meso-2,6-Diaminoheptanedioate (R02735, EC 5.1.1.7). Catalysed by diaminopimelate epimerase: dapF (SM11_chr3367).
Step 9: meso-2,6-Diaminoheptanedioate => L-Lysine. meso-2,6-Diaminoheptanedioate <=> L-Lysine + CO2 (R00451, EC 4.1.1.20). Catalysed by diaminopimelate decarboxylase: lysA (SM11_chr2810), SM11_pD1039.

Reaction sequence 3 (genes listed for only part of it)
Step 1: L-Aspartate => 4-Phospho-L-aspartate. Reaction R00480 (lysC, SM11_pC1241), as in step 1 of reaction sequence 2.
Step 2: 4-Phospho-L-aspartate => L-Aspartate 4-semialdehyde. Reaction R02291 (asd), as in step 2 of reaction sequence 2.
Step 3: L-Aspartate 4-semialdehyde => L-Homoserine. L-Homoserine + NAD+ <=> L-Aspartate 4-semialdehyde + NADH + H+ (R01773, EC 1.1.1.3). Catalysed by homoserine dehydrogenase: hom (SM11_chr1677). Alternatively: L-Homoserine + NADP+ <=> L-Aspartate 4-semialdehyde + NADPH + H+ (R01775, EC 1.1.1.3). Catalysed by homoserine dehydrogenase: hom.
Step 4: L-Homoserine => O-Succinyl-L-homoserine. Succinyl-CoA + L-Homoserine <=> CoA + O-Succinyl-L-homoserine (R01777, EC 2.3.1.46). Catalysed by homoserine O-succinyltransferase/O-acetyltransferase: metA (SM11_chr3305).
Step 5: O-Succinyl-L-homoserine => L-Cystathionine. O-Succinyl-L-homoserine + L-Cysteine <=> L-Cystathionine + Succinate (R03260, EC 2.5.1.48). Catalysed by cystathionine gamma-synthase: metB (SM11_chr3547).
Step 6: From the product of step 3: L-Homoserine => O-Phospho-L-homoserine. ATP + L-Homoserine <=> ADP + O-Phospho-L-homoserine (R01771, EC 2.7.1.39). Catalysed by homoserine kinase type II: thrB (SM11_chr0569).
Step 7: O-Phospho-L-homoserine => L-Cystathionine. Reaction R13363. No gene is listed for this step.
Step 8: L-Cystathionine => L-Homocysteine. L-Cystathionine + H2O <=> L-Homocysteine + Ammonia + Pyruvate (R01286, EC 4.4.1.13). Catalysed by cysteine-S-conjugate beta-lyase: metC (SM11_chr2089).
Step 9: L-Homocysteine => L-Methionine. 5-Methyltetrahydrofolate + L-Homocysteine <=> Tetrahydrofolate + L-Methionine (R00946, EC 2.1.1.13). Catalysed by 5-methyltetrahydrofolate--homocysteine methyltransferase: SM11_chr1343, bmt (SM11_chr1358), metH (SM11_chr3156).

Reaction sequence 4
Step 1: 5-Phospho-alpha-D-ribose 1-diphosphate => 1-(5-Phospho-D-ribosyl)-ATP. 1-(5-Phospho-D-ribosyl)-ATP + Diphosphate <=> ATP + 5-Phospho-alpha-D-ribose 1-diphosphate (R01071, EC 2.4.2.17). Catalysed by ATP phosphoribosyltransferase: hisG (SM11_chr0443); ATP phosphoribosyltransferase regulatory subunit: hisZ (SM11_chr0442).
Step 2: 1-(5-Phospho-D-ribosyl)-ATP => Phosphoribosyl-AMP. 1-(5-Phospho-D-ribosyl)-ATP + H2O <=> Phosphoribosyl-AMP + Diphosphate (R04035, EC 3.6.1.31). Catalysed by phosphoribosyl-ATP pyrophosphohydrolase: hisE (SM11_chr3515).
Step 3: Phosphoribosyl-AMP => 5-(5-Phospho-D-ribosylaminoformimino)-1-(5-phosphoribosyl)-imidazole-4-carboxamide. Phosphoribosyl-AMP + H2O <=> 5-(5-Phospho-D-ribosylaminoformimino)-1-(5-phosphoribosyl)-imidazole-4-carboxamide (R04037, EC 3.5.4.19). Catalysed by phosphoribosyl-AMP cyclohydrolase: hisI (SM11_chr2149).
Step 4: 5-(5-Phospho-D-ribosylaminoformimino)-1-(5-phosphoribosyl)-imidazole-4-carboxamide <=> N-(5'-Phospho-D-1'-ribulosylformimino)-5-amino-1-(5''-phospho-D-ribosyl)-4-imidazolecarboxamide (R04640, EC 5.3.1.16). Catalysed by phosphoribosylformimino-5-aminoimidazole carboxamide ribotide isomerase: hisA (SM11_chr3517).
Step 5: N-(5'-Phospho-D-1'-ribulosylformimino)-5-amino-1-(5''-phospho-D-ribosyl)-4-imidazolecarboxamide => D-erythro-1-(Imidazol-4-yl)glycerol 3-phosphate. N-(5'-Phospho-D-1'-ribulosylformimino)-5-amino-1-(5''-phospho-D-ribosyl)-4-imidazolecarboxamide + L-Glutamine <=> D-erythro-1-(Imidazol-4-yl)glycerol 3-phosphate + 1-(5'-Phosphoribosyl)-5-amino-4-imidazolecarboxamide + L-Glutamate (R04558, EC 4.3.2.10). Catalysed by imidazole glycerol-phosphate synthase subunit HisF: hisF (SM11_chr3516); imidazole glycerol-phosphate synthase subunit HisH: hisH (SM11_chr3518).
Step 6: D-erythro-1-(Imidazol-4-yl)glycerol 3-phosphate => 3-(Imidazol-4-yl)-2-oxopropyl phosphate. D-erythro-1-(Imidazol-4-yl)glycerol 3-phosphate <=> 3-(Imidazol-4-yl)-2-oxopropyl phosphate + H2O (R03457, EC 4.2.1.19). Catalysed by imidazoleglycerol-phosphate dehydratase: hisB (SM11_chr3520).
Step 7: 3-(Imidazol-4-yl)-2-oxopropyl phosphate => L-Histidinol phosphate. L-Histidinol phosphate + 2-Oxoglutarate <=> 3-(Imidazol-4-yl)-2-oxopropyl phosphate + L-Glutamate (R03243, EC 2.6.1.9). Catalysed by histidinol-phosphate aminotransferase: hisC4 (SM11_chr0713), hisC1 (SM11_chr2824), hisC2 (SM11_chr3396), hisC3 (SM11_pC1575).
Step 8: L-Histidinol phosphate => L-Histidinol. L-Histidinol phosphate + H2O <=> L-Histidinol + Orthophosphate (R03013, EC 3.1.3.15). Catalysed by histidinol-phosphatase: SM11_chr2989, SM11_pC1545.
Step 9: L-Histidinol => L-Histidinal. L-Histidinol + NAD+ <=> L-Histidinal + NADH + H+ (R03012, EC 1.1.1.23). Catalysed by histidinol dehydrogenase: hisD (SM11_chr0220), hisD2 (SM11_pC1570).
Step 10: L-Histidinal => L-Histidine. L-Histidinal + H2O + NAD+ <=> L-Histidine + NADH + H+ (R01163, EC 1.1.1.23). Catalysed by histidinol dehydrogenase: hisD, hisD2.

Reaction sequence 5
Step 1: Phosphoenolpyruvate + D-Erythrose 4-phosphate => 2-Dehydro-3-deoxy-D-arabino-heptonate 7-phosphate. Phosphoenolpyruvate + D-Erythrose 4-phosphate + H2O <=> 2-Dehydro-3-deoxy-D-arabino-heptonate 7-phosphate + Orthophosphate (R01826, EC 2.5.1.54). Catalysed by 3-deoxy-7-phosphoheptulonate synthase: aroF (SM11_chr1546).
Step 2: 2-Dehydro-3-deoxy-D-arabino-heptonate 7-phosphate => 3-Dehydroquinate. 2-Dehydro-3-deoxy-D-arabino-heptonate 7-phosphate <=> 3-Dehydroquinate + Orthophosphate (R03083, EC 4.2.3.4). Catalysed by 3-dehydroquinate synthase: aroB (SM11_chr2838).
Step 3: 3-Dehydroquinate => 3-Dehydroshikimate. 3-Dehydroquinate <=> 3-Dehydroshikimate + H2O (R03084, EC 4.2.1.10). Catalysed by 3-dehydroquinate dehydratase II: aroQ (SM11_chr2253).
Step 4: 3-Dehydroshikimate => Shikimate. Shikimate + NADP+ <=> 3-Dehydroshikimate + NADPH + H+ (R02413, EC 1.1.1.25). Catalysed by shikimate dehydrogenase: aroE1 (SM11_chr3468).
Step 5: Shikimate => Shikimate 3-phosphate. ATP + Shikimate <=> ADP + Shikimate 3-phosphate (R02412, EC 2.7.1.71). Catalysed by shikimate kinase: aroK (SM11_chr2839).
Step 6: Shikimate 3-phosphate => 5-O-(1-Carboxyvinyl)-3-phosphoshikimate. Phosphoenolpyruvate + Shikimate 3-phosphate <=> Orthophosphate + 5-O-(1-Carboxyvinyl)-3-phosphoshikimate (R03460, EC 2.5.1.19). Catalysed by 3-phosphoshikimate 1-carboxyvinyltransferase: aroA (SM11_chr3729).
Step 7: 5-O-(1-Carboxyvinyl)-3-phosphoshikimate => Chorismate. 5-O-(1-Carboxyvinyl)-3-phosphoshikimate <=> Chorismate + Orthophosphate (R01714, EC 4.2.3.5). Catalysed by chorismate synthase: aroC (SM11_chr0556).

Reaction sequence 6
Step 1: Chorismate => Anthranilate. Chorismate + Ammonia <=> Anthranilate + Pyruvate + H2O (R00985, EC 4.1.3.27). Catalysed by anthranilate synthase: trpE (SM11_chr0794). Alternatively: Chorismate + L-Glutamine <=> Anthranilate + Pyruvate + L-Glutamate (R00986, EC 4.1.3.27). Catalysed by anthranilate synthase: trpE.
Step 2: Anthranilate => N-(5-Phospho-D-ribosyl)anthranilate. N-(5-Phospho-D-ribosyl)anthranilate + Diphosphate <=> Anthranilate + 5-Phospho-alpha-D-ribose 1-diphosphate (R01073, EC 2.4.2.18). Catalysed by anthranilate phosphoribosyltransferase: trpD (SM11_chr1748).
Step 3: N-(5-Phospho-D-ribosyl)anthranilate <=> 1-(2-Carboxyphenylamino)-1-deoxy-D-ribulose 5-phosphate (R03509, EC 5.3.1.24). Catalysed by phosphoribosylanthranilate isomerase: trpF (SM11_chr3491).
Step 4: 1-(2-Carboxyphenylamino)-1-deoxy-D-ribulose 5-phosphate => Indoleglycerol phosphate. 1-(2-Carboxyphenylamino)-1-deoxy-D-ribulose 5-phosphate <=> Indoleglycerol phosphate + CO2 + H2O (R03508, EC 4.1.1.48). Catalysed by indole-3-glycerol phosphate synthase: trpC (SM11_chr1747).
Step 5: Indoleglycerol phosphate => L-Tryptophan. L-Serine + Indoleglycerol phosphate <=> L-Tryptophan + D-Glyceraldehyde 3-phosphate + H2O (R02722, EC 4.2.1.20). Catalysed by tryptophan synthase alpha chain: trpA (SM11_chr3493); tryptophan synthase beta chain: trpB (SM11_chr3492).

Reaction sequence 7
Step 1: L-Glutamate => N-Acetyl-L-glutamate. Acetyl-CoA + L-Glutamate <=> CoA + N-Acetyl-L-glutamate (R00259, EC 2.3.1.1). Catalysed by glutamate N-acetyltransferase / amino-acid N-acetyltransferase: argJ (SM11_chr2785).
Step 2: N-Acetyl-L-glutamate => N-Acetyl-L-glutamate 5-phosphate. ATP + N-Acetyl-L-glutamate <=> ADP + N-Acetyl-L-glutamate 5-phosphate (R02649, EC 2.7.2.8). Catalysed by acetylglutamate kinase: argB (SM11_chr0072).
Step 3: N-Acetyl-L-glutamate 5-phosphate => N-Acetyl-L-glutamate 5-semialdehyde. N-Acetyl-L-glutamate 5-semialdehyde + Orthophosphate + NADP+ <=> N-Acetyl-L-glutamate 5-phosphate + NADPH + H+ (R03443, EC 1.2.1.38). Catalysed by N-acetyl-gamma-glutamyl-phosphate reductase: argC (SM11_chr2355).
Step 4: N-Acetyl-L-glutamate 5-semialdehyde => N-Acetylornithine. N-Acetylornithine + 2-Oxoglutarate <=> N-Acetyl-L-glutamate 5-semialdehyde + L-Glutamate (R02283, EC 2.6.1.11). Catalysed by acetylornithine/N-succinyldiaminopimelate aminotransferase: argD.
Step 5: N-Acetylornithine => L-Ornithine. N-Acetylornithine + H2O <=> Acetate + L-Ornithine (R00669, EC 3.5.1.16). Catalysed by acetylornithine deacetylase: argE (SM11_pC0622), argE2 (SM11_pC1196), argE3 (SM11_pC1217). Alternatively: N-Acetylornithine + L-Glutamate <=> L-Ornithine + N-Acetyl-L-glutamate (R02282, EC 2.3.1.35). Catalysed by glutamate N-acetyltransferase / amino-acid N-acetyltransferase: argJ.

Reaction sequence 8
Step 1: Glycerone phosphate <=> D-Glyceraldehyde 3-phosphate. D-Glyceraldehyde 3-phosphate <=> Glycerone phosphate (R01015, EC 5.3.1.1). Catalysed by triosephosphate isomerase (TIM): tpiA (SM11_chr2130).
Step 2: D-Glyceraldehyde 3-phosphate <=> 3-Phospho-D-glyceroyl phosphate. D-Glyceraldehyde 3-phosphate + Orthophosphate + NAD+ <=> 3-Phospho-D-glyceroyl phosphate + NADH + H+ (R01061, EC 1.2.1.12). Catalysed by glyceraldehyde 3-phosphate dehydrogenase (phosphorylating): gap (SM11_chr2927).
Step 3: 3-Phospho-D-glyceroyl phosphate <=> 3-Phospho-D-glycerate. ATP + 3-Phospho-D-glycerate <=> ADP + 3-Phospho-D-glyceroyl phosphate (R01512, EC 2.7.2.3). Catalysed by phosphoglycerate kinase: pgk (SM11_chr2929).
Step 4: 3-Phospho-D-glycerate <=> 2-Phospho-D-glycerate. 2-Phospho-D-glycerate <=> 3-Phospho-D-glycerate (R01518, EC 5.4.2.11). Catalysed by 2,3-bisphosphoglycerate-dependent phosphoglycerate mutase: gpmA (SM11_chr3636).
Step 5: 2-Phospho-D-glycerate <=> Phosphoenolpyruvate. 2-Phospho-D-glycerate <=> Phosphoenolpyruvate + H2O (R00658, EC 4.2.1.11). Catalysed by enolase 1/2/3: eno (SM11_chr2125).
Step 6: Phosphoenolpyruvate => Pyruvate. ATP + Pyruvate <=> ADP + Phosphoenolpyruvate (R00200, EC 2.7.1.40). Catalysed by pyruvate kinase: pykA (SM11_chr2954).

Reaction sequence 9
Step 1: D-Fructose 6-phosphate + D-Glyceraldehyde 3-phosphate <=> D-Erythrose 4-phosphate + D-Xylulose 5-phosphate (R01067, EC 2.2.1.1). Catalysed by transketolase: SM11_chr1707, SM11_chr1708, tktA (SM11_chr2724), tktA2 (SM11_chr2926), cbbT (SM11_pD1410).
Step 2: D-Erythrose 4-phosphate + D-Fructose 6-phosphate <=> Sedoheptulose 7-phosphate + D-Glyceraldehyde 3-phosphate. Sedoheptulose 7-phosphate + D-Glyceraldehyde 3-phosphate <=> D-Erythrose 4-phosphate + D-Fructose 6-phosphate (R08575, EC 2.2.1.2). Catalysed by transaldolase: tal (SM11_chr3219).
Step 3: Sedoheptulose 7-phosphate + D-Glyceraldehyde 3-phosphate <=> D-Ribose 5-phosphate + D-Xylulose 5-phosphate (R01641, EC 2.2.1.1). Catalysed by transketolase: SM11_chr1707, SM11_chr1708, tktA, tktA2, cbbT.
Step 4: D-Xylulose 5-phosphate <=> D-Ribulose 5-phosphate. D-Ribulose 5-phosphate <=> D-Xylulose 5-phosphate (R01529, EC 5.1.3.1). Catalysed by ribulose-phosphate 3-epimerase: rpe (SM11_chr1642), ppe (SM11_pD1415).
Step 5: D-Ribulose 5-phosphate <=> D-Ribose 5-phosphate. D-Ribose 5-phosphate <=> D-Ribulose 5-phosphate (R01056, EC 5.3.1.6). Catalysed by ribose 5-phosphate isomerase A: rpiA (SM11_chr1543); ribose 5-phosphate isomerase B: SM11_pD1242.

Reaction sequence 10
Step 1: 3-Phospho-D-glycerate <=> 3-Phosphonooxypyruvate. 3-Phospho-D-glycerate + NAD+ <=> 3-Phosphonooxypyruvate + NADH + H+ (R01513, EC 1.1.1.95). Catalysed by D-3-phosphoglycerate dehydrogenase / 2-oxoglutarate reductase: SM11_chr1025, SM11_chr2711, serA (SM11_chr2893), SM11_pC0920.
Step 2: 3-Phosphonooxypyruvate <=> O-Phospho-L-serine. O-Phospho-L-serine + 2-Oxoglutarate <=> 3-Phosphonooxypyruvate + L-Glutamate (R04173, EC 2.6.1.52). Catalysed by phosphoserine aminotransferase: serC (SM11_chr2894).
Step 3: O-Phospho-L-serine => L-Serine. O-Phospho-L-serine + H2O <=> L-Serine + Orthophosphate (R00582, EC 3.1.3.3). Catalysed by phosphoserine phosphatase: serB (SM11_chr1200).

Reaction sequence 11
Step 1: Chorismate <=> Prephenate (R01715, EC 5.4.99.5). Catalysed by chorismate mutase: pheAa (SM11_chr3369).
Step 2: Prephenate => Phenylpyruvate. Prephenate <=> Phenylpyruvate + H2O + CO2 (R01373, EC 4.2.1.51). Catalysed by prephenate dehydratase: pheA (SM11_chr3698).
Step 3: Phenylpyruvate => L-Phenylalanine. L-Phenylalanine + 2-Oxoglutarate <=> Phenylpyruvate + L-Glutamate (R00694, EC 2.6.1.1, 2.6.1.57, 2.6.1.9). Catalysed by aspartate aminotransferase: aatA (SM11_chr0855), aatB (SM11_chr3414); histidinol-phosphate aminotransferase: hisC4, hisC1, hisC2, hisC3; aromatic-amino-acid transaminase: tatA (SM11_chr3783).

Reaction sequence 12
Step 1: Chorismate => Prephenate. Reaction R01715 (pheAa), as in step 1 of reaction sequence 11.
Step 2: Prephenate => L-Arogenate. Oxaloacetate + L-Arogenate <=> L-Aspartate + Prephenate (R01731, EC 2.6.1.57). Catalysed by aromatic-amino-acid transaminase: tatA.
Step 3: L-Arogenate => L-Tyrosine. L-Arogenate + NAD+ <=> L-Tyrosine + CO2 + NADH + H+ (R00732, EC 1.3.1.43). Catalysed by cyclohexadieny/prephenate dehydrogenase: tyrC (SM11_chr2823).

Reaction sequence 13
Step 1: Oxaloacetate + Acetyl-CoA => Citrate. Citrate + CoA <=> Acetyl-CoA + H2O + Oxaloacetate (R00351, EC 2.3.3.1). Catalysed by citrate synthase: gltA (SM11_chr2058).
Step 2: Citrate => Isocitrate. Citrate <=> cis-Aconitate + H2O (R01325, EC 4.2.1.3). Catalysed by aconitate hydratase A / 2-methylisocitrate dehydratase: acnA (SM11_chr3357). Then: Isocitrate <=> cis-Aconitate + H2O (R01900, EC 4.2.1.3). Catalysed by aconitate hydratase A / 2-methylisocitrate dehydratase: acnA. Alternatively: Citrate <=> Isocitrate (R01324, EC 4.2.1.3). Catalysed by aconitate hydratase A / 2-methylisocitrate dehydratase: acnA.
Step 3: Isocitrate => 2-Oxoglutarate. Isocitrate + NADP+ <=> Oxalosuccinate + NADPH + H+ (R01899, EC 1.1.1.42). Catalysed by isocitrate dehydrogenase: icd (SM11_chr1606). Then: Oxalosuccinate <=> 2-Oxoglutarate + CO2 (R00268, EC 1.1.1.42). Catalysed by isocitrate dehydrogenase: icd. Alternatively: Isocitrate + NADP+ <=> 2-Oxoglutarate + CO2 + NADPH + H+ (R00267, EC 1.1.1.42). Catalysed by isocitrate dehydrogenase: icd.

Reaction sequence 14
Step 1: L-Glutamate => L-Glutamyl 5-phosphate. ATP + L-Glutamate <=> ADP + L-Glutamyl 5-phosphate (R00239, EC 2.7.2.11). Catalysed by glutamate 5-kinase: proB (SM11_chr3285).
Step 2: L-Glutamyl 5-phosphate => L-Glutamate 5-semialdehyde. L-Glutamate 5-semialdehyde + Orthophosphate + NADP+ <=> L-Glutamyl 5-phosphate + NADPH + H+ (R03313, EC 1.2.1.41). Catalysed by glutamate-5-semialdehyde dehydrogenase: proA (SM11_chr3286).
Step 3: L-Glutamate 5-semialdehyde => (S)-1-Pyrroline-5-carboxylate. L-Glutamate 5-semialdehyde <=> (S)-1-Pyrroline-5-carboxylate + H2O (R03314). Non-enzymatic.
Step 4: (S)-1-Pyrroline-5-carboxylate => L-Proline. L-Proline + NADP+ <=> (S)-1-Pyrroline-5-carboxylate + NADPH + H+ (R01251, EC 1.5.1.2). Catalysed by pyrroline-5-carboxylate reductase: proC (SM11_chr0840), proC (SM11_pD0044).

Reaction sequence 15
Step 1: Carbamoyl phosphate + L-Ornithine => L-Citrulline. Carbamoyl phosphate + L-Ornithine <=> Orthophosphate + L-Citrulline (R01398, EC 2.1.3.3). Catalysed by ornithine carbamoyltransferase: argF1 (SM11_chr0144), arcB (SM11_pC1301).
Step 2: L-Citrulline + L-Aspartate => N-(L-Arginino)succinate. ATP + L-Citrulline + L-Aspartate <=> AMP + Diphosphate + N-(L-Arginino)succinate (R01954, EC 6.3.4.5). Catalysed by argininosuccinate synthase: argG (SM11_chr3337).
Step 3: N-(L-Arginino)succinate => L-Arginine + Fumarate. N-(L-Arginino)succinate <=> Fumarate + L-Arginine (R01086, EC 4.3.2.1). Catalysed by argininosuccinate lyase: argH1 (SM11_chr2808), argH2 (SM11_pD0918).

Reaction sequence 16
Step 1: L-Serine => O-Acetyl-L-serine. L-Serine + Acetyl-CoA <=> O-Acetyl-L-serine + CoA (R00586, EC 2.3.1.30). Catalysed by serine O-acetyltransferase: cysE (SM11_chr2085).
Step 2: O-Acetyl-L-serine + Hydrogen sulfide => L-Cysteine. O-Acetyl-L-serine + Hydrogen sulfide <=> L-Cysteine + Acetate (R00897, EC 2.5.1.47). Catalysed by cysteine synthase: cysK2 (SM11_chr1873), cysK1 (SM11_chr3817).

Reaction sequence 17
Step 1: Chorismate => Prephenate. Reaction R01715 (pheAa), as in step 1 of reaction sequence 11.
Step 2: Prephenate => 3-(4-Hydroxyphenyl)pyruvate. Prephenate + NAD+ <=> 3-(4-Hydroxyphenyl)pyruvate + CO2 + NADH + H+ (R01728, EC 1.3.1.12). Catalysed by cyclohexadieny/prephenate dehydrogenase: tyrC.
Step 3: 3-(4-Hydroxyphenyl)pyruvate => L-Tyrosine. L-Tyrosine + 2-Oxoglutarate <=> 3-(4-Hydroxyphenyl)pyruvate + L-Glutamate (R00734, EC 2.6.1.1, 2.6.1.57, 2.6.1.9). Catalysed by aspartate aminotransferase: aatA, aatB; histidinol-phosphate aminotransferase: hisC4, hisC1, hisC2, hisC3; aromatic-amino-acid transaminase: tatA.

Reaction sequence 18 (genes listed for only part of it)
Step 1: Pyruvate => (R)-2-Methylmalate. Reaction R07399. No gene is listed for this step.
Step 2: (R)-2-Methylmalate => 2-Methylmaleate. (R)-2-Methylmalate <=> 2-Methylmaleate + H2O (R03896, EC 4.2.1.35). Catalysed by 3-isopropylmalate/(R)-2-methylmalate dehydratase large subunit: leuC (SM11_chr3333); 3-isopropylmalate/(R)-2-methylmalate dehydratase small subunit: leuD (SM11_chr3303).
Step 3: 2-Methylmaleate => D-erythro-3-Methylmalate. 2-Methylmaleate + H2O <=> D-erythro-3-Methylmalate (R03898, EC 4.2.1.35). Catalysed by 3-isopropylmalate/(R)-2-methylmalate dehydratase large subunit: leuC; 3-isopropylmalate/(R)-2-methylmalate dehydratase small subunit: leuD.
Step 4: D-erythro-3-Methylmalate => 2-Oxobutanoate. 2-Oxobutanoate + CO2 + NADH + H+ <=> D-erythro-3-Methylmalate + NAD+ (R00994, EC 1.1.1.85). Catalysed by 3-isopropylmalate dehydrogenase: leuB (SM11_chr3433).

Further reactions
* N-Acetyl-L-citrulline => L-Citrulline. N-Acetyl-L-citrulline + H2O <=> Acetate + L-Citrulline (R09107, EC 3.5.1.16). Catalysed by acetylornithine deacetylase: argE, argE2, argE3.
* L-Threonine => 2-Oxobutanoate. L-Threonine <=> 2-Oxobutanoate + Ammonia (R00996, EC 4.3.1.19). Catalysed by threonine dehydratase: ilvA (SM11_chr1864), eutB (SM11_pD1190).
* L-Methionine => S-Adenosyl-L-methionine. Orthophosphate + Diphosphate + S-Adenosyl-L-methionine <=> ATP + L-Methionine + H2O (R00177, EC 2.5.1.6). Catalysed by S-adenosylmethionine synthetase: metK (SM11_chr0045).
* S-Adenosyl-L-homocysteine => S-Ribosyl-L-homocysteine. S-Adenosyl-L-homocysteine + H2O <=> S-Ribosyl-L-homocysteine + Adenine (R00194, EC 3.2.2.9). Catalysed by adenosylhomocysteine nucleosidase: pfs (SM11_chr3791).
* L-Arginine => L-Ornithine + Urea. L-Arginine + H2O <=> L-Ornithine + Urea (R00551, EC 3.5.3.1). Catalysed by arginase: argI1 (SM11_chr3180), SM11_pC0703.
* O-Phospho-L-homoserine => L-Threonine. O-Phospho-L-homoserine + H2O <=> L-Threonine + Orthophosphate (R01466, EC 4.2.3.1). Catalysed by threonine synthase: thrC1 (SM11_chr0577).
* D-Fructose 1,6-bisphosphate <=> D-Glyceraldehyde 3-phosphate. D-Fructose 1,6-bisphosphate <=> Glycerone phosphate + D-Glyceraldehyde 3-phosphate (R01068, EC 4.1.2.13). Catalysed by fructose-bisphosphate aldolase, class I: fbaB (SM11_chr2932); fructose-bisphosphate aldolase, class II: cbbA2 (SM11_pD0737), cbbA (SM11_pD1411).
* L-Arogenate => L-Phenylalanine. L-Arogenate <=> L-Phenylalanine + H2O + CO2 (R00691, EC 4.2.1.51). Catalysed by prephenate dehydratase: pheA.
* D-Ribose 5-phosphate => 5-Phospho-alpha-D-ribose 1-diphosphate. ATP + D-Ribose 5-phosphate <=> AMP + 5-Phospho-alpha-D-ribose 1-diphosphate (R01049, EC 2.7.6.1). Catalysed by ribose-phosphate pyrophosphokinase: prsA (SM11_chr0833).
* Pyruvate => Oxaloacetate. ATP + Pyruvate + HCO3- <=> ADP + Orthophosphate + Oxaloacetate (R00344, EC 6.4.1.1). Catalysed by pyruvate carboxylase: pyc (SM11_chr3404).
* 3-Methyl-2-oxobutanoic acid => alpha-Isopropylmalate. alpha-Isopropylmalate + CoA <=> Acetyl-CoA + 3-Methyl-2-oxobutanoic acid + H2O (R01213, EC 2.3.3.13). Catalysed by 2-isopropylmalate synthase: leuA2 (SM11_chr0781), leuA1 (SM11_chr0800).
* alpha-Isopropylmalate => (2R,3S)-3-Isopropylmalate. (2R,3S)-3-Isopropylmalate <=> alpha-Isopropylmalate (R10170, EC 4.2.1.33). Catalysed by 3-isopropylmalate/(R)-2-methylmalate dehydratase large subunit: leuC; 3-isopropylmalate/(R)-2-methylmalate dehydratase small subunit: leuD.
* (2R,3S)-3-Isopropylmalate => 4-Methyl-2-oxopentanoate. (2R,3S)-3-Isopropylmalate + NAD+ <=> 4-Methyl-2-oxopentanoate + CO2 + NADH + H+ (R10052, EC 1.1.1.85). Catalysed by 3-isopropylmalate dehydrogenase: leuB.
* L-Aspartate <=> Oxaloacetate. L-Aspartate + 2-Oxoglutarate <=> Oxaloacetate + L-Glutamate (R00355, EC 2.6.1.1). Catalysed by aspartate aminotransferase: aatA, aatB.
* L-Aspartate => L-Asparagine. ATP + L-Aspartate + L-Glutamine + H2O <=> AMP + Diphosphate + L-Asparagine + L-Glutamate (R00578, EC 6.3.5.4). Catalysed by asparagine synthase (glutamine-hydrolysing): asnB (SM11_pD0259), asnO (SM11_pD1149).
* L-Glutamate => L-Glutamine. ATP + L-Glutamate + Ammonia <=> ADP + Orthophosphate + L-Glutamine (R00253, EC 6.3.1.2). Catalysed by glutamine synthetase: glnA1 (SM11_chr0345), SM11_chr1046, glnA2 (SM11_chr1768), puuA (SM11_chr2661), glnA3 (SM11_chr2733), glnT (SM11_chr3561), glnII (SM11_pD0180).
* L-Glutamine => L-Glutamate. 2 L-Glutamate + NADP+ <=> L-Glutamine + 2-Oxoglutarate + NADPH + H+ (R00114, EC 1.4.1.13). Catalysed by glutamate synthase (NADPH) large chain: gltB (SM11_chr2976); glutamate synthase (NADPH) small chain: gltD (SM11_chr2975).
* L-Threonine <=> Glycine. L-Threonine <=> Glycine + Acetaldehyde (R00751, EC 4.1.2.48). Catalysed by threonine aldolase: gly1 (SM11_chr2978).
* Glycine <=> L-Serine. 5,10-Methylenetetrahydrofolate + Glycine + H2O <=> Tetrahydrofolate + L-Serine (R00945, EC 2.1.2.1). Catalysed by glycine hydroxymethyltransferase: glyA (SM11_chr2456).
* L-Serine => Pyruvate. L-Serine <=> Pyruvate + Ammonia (R00220, EC 4.3.1.17, 4.3.1.19). Catalysed by L-serine dehydratase: sda (SM11_chr2161); threonine dehydratase: ilvA, eutB.
* L-Ornithine => L-Proline. L-Ornithine <=> L-Proline + Ammonia (R00671, EC 4.3.1.12). Catalysed by ornithine cyclodeaminase: ocd (SM11_pD0294).
* (S)-1-Pyrroline-5-carboxylate => L-Proline. L-Proline + NAD+ <=> (S)-1-Pyrroline-5-carboxylate + NADH + H+ (R01248, EC 1.5.1.2). Catalysed by pyrroline-5-carboxylate reductase: proC.
* O-Phospho-L-serine => L-Cysteine. O-Phospho-L-serine + Hydrogen sulfide <=> L-Cysteine + Orthophosphate (R07274, EC 2.5.1.47). Catalysed by cysteine synthase: cysK2, cysK1.
* L-Histidinol => L-Histidine. L-Histidinol + 2 NAD+ + H2O <=> L-Histidine + 2 NADH + 2 H+ (R01158, EC 1.1.1.23). Catalysed by histidinol dehydrogenase: hisD, hisD2.
* L-Leucine <=> 4-Methyl-2-oxopentanoate. L-Leucine + 2-Oxoglutarate <=> 4-Methyl-2-oxopentanoate + L-Glutamate (R01090, EC 2.6.1.42). Catalysed by branched-chain amino acid aminotransferase: ilvE2, ilvE1.

Name of this pathway: Biosynthesis of amino acids - Sinorhizobium meliloti SM11
KEGG pathway smx01230
Class: Pathway map

Modules complete in this genome
* Valine/isoleucine biosynthesis, pyruvate => valine / 2-oxobutanoate => isoleucine (M00019)
* Serine biosynthesis, glycerate-3P => serine (M00020)
* Cysteine biosynthesis, serine => cysteine (M00021)
* Shikimate pathway, phosphoenolpyruvate + erythrose-4P => chorismate (M00022)
* Tryptophan biosynthesis, chorismate => tryptophan (M00023)
* Phenylalanine biosynthesis, chorismate => phenylpyruvate => phenylalanine (M00024)
* Histidine biosynthesis, PRPP => histidine (M00026)
* Ornithine biosynthesis, glutamate => ornithine (M00028)
* Tyrosine biosynthesis, chorismate => arogenate => tyrosine (M00040)
* Citrate cycle, first carbon oxidation, oxaloacetate => 2-oxoglutarate (M00010)
* Glycolysis, core module involving three-carbon compounds (M00002)
* PRPP biosynthesis, ribose-5P => PRPP (M00005)
* Pentose phosphate pathway, non-oxidative phase, fructose-6P => ribose-5P (M00007)
* Proline biosynthesis, glutamate => proline (M00015)
* Lysine biosynthesis, succinyl-DAP pathway, aspartate => lysine (M00016)
* Methionine biosynthesis, aspartate => homoserine => methionine (M00017)
* Threonine biosynthesis, aspartate => homoserine => threonine (M00018)
* Isoleucine biosynthesis, threonine => 2-oxobutanoate => isoleucine (M00570)
* Leucine biosynthesis, 2-oxoisovalerate => 2-oxoisocaproate (M00432)
* Arginine biosynthesis, ornithine => arginine (M00844)
